One subsystem of Generated by homology with MetaCyc database (JunGeng/Microbiota-D3), a genome-scale metabolic model of Anaerobutyricum hallii DSM 3353: 8 reactions and 5 genes.

1. (R)-3-hydroxypalmitoyl-[acyl-carrier-protein]:NADP+ oxidoreductase;(R)-3-hydroxypalmitoyl-[acp] reductase, EC 2.3.1.86, 2.3.1.85, 1.1.1.100
   3-oxohexadecanoyl-acp + NADPH + H+ => NADP+ + O-(S-3R-hydroxyhexadecanoylpantetheine-4'-phosphoryl)-L-serine residue  (system)
   Genes: KDJ91_RS10380 [WP_005347649.1]

2. (R)-3-hydroxyhexanoyl-[acyl-carrier-protein]:NADP+ oxidoreductase;(R)-3-hydroxyhexanoyl-[acp] reductase, EC 2.3.1.86, 2.3.1.85, 1.1.1.100
   3-Oxohexanoyl-[acp] + NADPH + H+ => NADP+ + D-3-Hydroxyhexanoyl-[acp]  (system)
   Genes: KDJ91_RS10380 [WP_005347649.1]

3. acetoacetyl-[acp] reductase;acetoacyl-[acp] reductase;acetoacetyl-[acyl-carrier-protein]:NADPH+ oxidoreductase;acetoacetyl-[acyl-carrier protein] reductase;3-oxoacyl-[acyl-carrier-protein] reductase, EC 2.3.1.86, 2.3.1.85, 1.1.1.100
   Acetoacetyl-ACP + NADPH + H+ => Beta-3-hydroxybutyryl-ACPs + NADP+  (system)
   Genes: KDJ91_RS03335 [WP_005343396.1] or KDJ91_RS10380 [WP_005347649.1] or KDJ91_RS07345 [WP_005348204.1] or fabG [WP_005348774.1]

4. (R)-3-hydroxydodecanoyl-[acp] reductase;(R)-3-hydroxydodecanoyl-[acyl-carrier-protein]:NADP+ oxidoreductase, EC 2.3.1.86, 2.3.1.85, 1.1.1.100
   3-oxododecanoyl-acp + NADPH + H+ => NADP+ + D-3-Hydroxydodecanoyl-[acp]  (system)
   Genes: KDJ91_RS10380 [WP_005347649.1]

5. (R)-3-hydroxydecanoyl-[acp] reductase;(R)-3-hydroxydecanoyl-[acyl-carrier-protein]:NADP+ oxidoreductase, EC 2.3.1.86, 2.3.1.85, 1.1.1.100
   3-oxodecanoyl-acp + NADPH + H+ => (R)-3-Hydroxydecanoyl-[acyl-carrier protein] + NADP+  (system)
   Genes: KDJ91_RS10380 [WP_005347649.1]

6. (R)3-hydroxydecenoyl-[acp]-[acyl-carrier protein]hydro-lyase (trans-Delta2-decenoyl-[acyl-carrier-protein]-forming);(R)-3-hydroxydecanoyl-[acp] dehydratase;(3R)-3-hydroxydecanoyl-[acyl-carrier protein] dehydratase;3-hydroxydecanoyl-[acp] dehydrase;(3R)-3-hydroxydecanoyl-[acp] dehydratase;3-hydroxydecanoyl-[acyl-carrier-protein] dehydratase, EC 2.3.1.86, 2.3.1.85, 4.2.1.59
   (R)-3-Hydroxydecanoyl-[acyl-carrier protein] => O-(S-2E-decenoylpantetheine-4'-phosphoryl)-L-serine residue + H2O  (system)
   Genes: fabZ [WP_005348778.1]

7. (R)-3-hydroxyoctanoyl-[acyl-carrier-protein]:NADP+ oxidoreductase;(R)-3-hydroxyoctanoyl-[acp] reductase, EC 2.3.1.86, 2.3.1.85, 1.1.1.100
   3-oxooctanoyl-acp + NADPH + H+ => 3-Hydroxy-octanoyl-ACPs + NADP+  (system)
   Genes: KDJ91_RS10380 [WP_005347649.1]

8. (R)-3-hydroxymyristoyl-[acp] reductase;(R)-3-hydroxymyristoyl-[acyl-carrier-protein]:NADP+ oxidoreductase, EC 2.3.1.86, 2.3.1.85, 1.1.1.100
   3-oxotetradecanoyl-acp + NADPH + H+ => NADP+ + HMA  (system)
   Genes: KDJ91_RS10380 [WP_005347649.1]

Genes: KDJ91_RS10380, fabZ, KDJ91_RS03335, KDJ91_RS07345, fabG

Subsystem: palmitate biosynthesis I (animals and fungi)